O-Antigen repeat unit biosynthesis - Colwellia sp. PAMC 20917
KEGG pathway coz00542
Organism: Colwellia sp. PAMC 20917 (Prokaryotes > Bacteria > other Gammaproteobacteria > Colwellia)
Derived from the reference map by orthology, which does not show that the pathway is active here.
Class: Metabolism > Glycan biosynthesis and metabolism

Genes
  A3Q34_06110: undecaprenyl-phosphate alpha-N-acetylglucosaminyl 1-phosphate transferase [K02851; EC 2.7.8.33, 2.7.8.35]
